A KEGG organism pathway
Organism: Granulibacter bethesdensis CGDNIH1 (Prokaryotes > Bacteria > Alphaproteobacteria > Granulibacter)
The steps and any description are KEGG's general ones. This genome's genes are matched to them by orthology.

[Reactions]
  di-trans,poly-cis-Undecaprenyl diphosphate => di-trans,poly-cis-Undecaprenyl phosphate. di-trans,poly-cis-Undecaprenyl diphosphate + H2O <=> di-trans,poly-cis-Undecaprenyl phosphate + Orthophosphate (R05627, EC 3.6.1.27). Catalysed by undecaprenyl-diphosphatase: GbCGDNIH1_0871.

The pathway described above: Teichoic acid biosynthesis - Granulibacter bethesdensis CGDNIH1
KEGG pathway gbe00552
Class: Metabolism > Glycan biosynthesis and metabolism
